One subsystem of SRR9222419.asm1 (Gibbons-Lab/2021_microbiome_course_data), a genome-scale metabolic model of an organism or community that the file does not name: 3 reactions and 3 genes.
The model file names no subsystems; reactions are grouped by the subsystem or pathway that their identifiers have in BiGG, VMH, KEGG or MetaCyc, so a group may be only a fragment of its pathway.

1. Myo Inositol 1 phosphate synthase, EC 5.5.1.4
   D-Glucose 6-phosphate => 1D-myo-Inositol 1-phosphate  (cytosol)
   Genes: k141_57_24

2. 1D-myo-inositol-3-phosphate lyase (isomerizing), EC 5.5.1.4
   D-Glucose 6-phosphate <=> 1D-myo-Inositol 3-phosphate  (cytosol)
   Genes: k141_57_24

3. 1D-myo-Inositol 3-phosphate phosphohydrolase, EC 3.1.3.25
   H2O + 1D-myo-Inositol 3-phosphate => Myo-Inositol + Phosphate  (cytosol)
   Genes: k141_446_7 or k141_56_82

Subsystem: Inositol phosphate metabolism